Membrane bioenergetics in an organism or community that the file does not name
Subsystem of GCF_001422865 (apachecolab/GEM-Generation-Pipeline), a genome-scale metabolic model of an organism or community that the file does not name. It holds 3 reactions and 3 genes.
The model file names no subsystems; reactions are grouped by the subsystem or pathway that their identifiers have in BiGG, VMH, KEGG or MetaCyc, so a group may be only a fragment of its pathway.

1. Menaquinol oxidase  71 protons (CYTB_B2)
   2 H+ [cytosol] + Menaquinol 7 [cytosol] + 0.5 O2 [cytosol] => H2O [cytosol] + 2 H+ [extracellular space] + Menaquinone 7 [cytosol]
   Genes: WP_056576853.1

2. FMN reductase  NADPH dependent (FMNRy)
   FMN C17H19N4O9P + H+ + Nicotinamide adenine dinucleotide phosphate - reduced => Flavin mononucleotide reduced C17H21N4O9P + Nicotinamide adenine dinucleotide phosphate  (cytosol)

3. Nitrate reductase (NTR3B)
   2 H+ [cytosol] + Menaquinol 7 [cytosol] + Nitrate [cytosol] => H2O [cytosol] + 2 H+ [extracellular space] + Menaquinone 7 [cytosol] + Nitrite [cytosol]
   Genes: WP_056575755.1 or (WP_056575755.1 and WP_056575758.1)

Genes: WP_056576853.1, WP_056575755.1, WP_056575758.1